One subsystem of salb_target_model_sco (kaist-sbml/gem), a genome-scale metabolic model of an organism or community that the file does not name: 158 reactions and 270 genes (part 1 of 2).

reaction | equation | compartment | EC | gene rule | PMID
1,4-alpha-D-glucan transport via ABC system | ATP [cytoplasm] + H2O [cytoplasm] + 1,4-alpha-D-glucan [extracellular] => ADP [cytoplasm] + 1,4-alpha-D-glucan [cytoplasm] + H+ [cytoplasm] + Phosphate [cytoplasm] | several | - | XNR_RS19270 and XNR_RS27815 and XNR_RS23010 and XNR_RS07800 and XNR_RS03830 and XNR_RS27810 and XNR_RS23005 and XNR_RS19280 and XNR_RS23000 and XNR_RS05360 and XNR_RS17050 and XNR_RS28810 and XNR_RS12665 and XNR_RS19240 and XNR_RS07650 and XNR_RS08395 and XNR_RS08950 and XNR_RS01170 and XNR_RS05920 and XNR_RS25830 and XNR_RS09220 and XNR_RS03540 and XNR_RS05840 and XNR_RS09900 and XNR_RS00805 and XNR_RS19965 and XNR_RS08420 and XNR_RS15355 and XNR_RS08600 | -
5-Dehydro-D-gluconate transport via proton symport, reversible | 5-Dehydro-D-gluconate [extracellular] + H+ [extracellular] <=> H+ [cytoplasm] + 5-Dehydro-D-gluconate [cytoplasm] | several | - | XNR_RS25500 or XNR_RS28700 | -
5-Methylthio-D-ribose transport via proton symport | 5-Methylthio-D-ribose [cytoplasm] + H+ [cytoplasm] => H+ [extracellular] + 5-Methylthio-D-ribose [extracellular] | several | - | - | -
D-arabinitol transport via ABC system | D-Arabinitol [extracellular] + ATP [cytoplasm] + H2O [cytoplasm] => ADP [cytoplasm] + D-Arabinitol [cytoplasm] + H+ [cytoplasm] + Phosphate [cytoplasm] | several | - | XNR_RS04800 and XNR_RS04805 and XNR_RS04810 and XNR_RS05360 and XNR_RS17050 and XNR_RS28810 and XNR_RS12665 and XNR_RS19240 and XNR_RS07650 and XNR_RS08395 and XNR_RS08950 and XNR_RS01170 and XNR_RS05920 and XNR_RS25830 and XNR_RS09220 and XNR_RS03540 and XNR_RS05840 and XNR_RS09900 and XNR_RS00805 and XNR_RS19965 and XNR_RS08420 and XNR_RS15355 and XNR_RS08600 | -
4-aminobutyrate transport in via proton symport | 4-Aminobutanoate [extracellular] + H+ [extracellular] => 4-Aminobutanoate [cytoplasm] + H+ [cytoplasm] | several | - | XNR_RS21365 or XNR_RS21355 or XNR_RS08865 or XNR_RS21350 | -
acetaldehyde reversible transport | Acetaldehyde [extracellular] <=> Acetaldehyde [cytoplasm] | several | - | none (spontaneous) | -
N-Acetyl-D-glucosamine transport via PEP:Pyr PTS | Phosphoenolpyruvate [cytoplasm] + N-Acetyl-D-glucosamine [extracellular] => N-Acetyl-D-glucosamine 6-phosphate [cytoplasm] + Pyruvate [cytoplasm] | several | - | XNR_RS00150 and XNR_RS27025 and XNR_RS08830 and XNR_RS08835 and XNR_RS08835 and XNR_RS05065 | -
pyruvate reversible transport via proton symport | Pyruvate [extracellular] + H+ [extracellular] <=> Pyruvate [cytoplasm] + H+ [cytoplasm] | several | - | - | -
O-Acetyl-L-serine transport via facilitated transport | O-Acetyl-L-serine [cytoplasm] <=> O-Acetyl-L-serine [extracellular] | several | - | SCO2756 | -
Na+/Acetate symport | Acetate [extracellular] + Sodium [extracellular] => Sodium [cytoplasm] + Acetate [cytoplasm] | several | - | XNR_RS24755 or XNR_RS05135 or XNR_RS28005 | -
actinorhodin transport via facilitated transport | Actinorhodin [cytoplasm] + 2 NAD+ [cytoplasm] => 2 NADH [cytoplasm] + gamma-actinorhodin [extracellular] | several | - | XNR_RS15445 and XNR_RS04195 and XNR_RS14350 and XNR_RS27705 and XNR_RS22665 and XNR_RS01045 and XNR_RS03350 and XNR_RS17090 and XNR_RS15870 and XNR_RS10655 and XNR_RS22950 and XNR_RS20185 and XNR_RS26175 and XNR_RS17075 and XNR_RS26135 and XNR_RS03400 | -
adenine transport via proton symport (reversible) | H+ [extracellular] + Adenine [extracellular] <=> Adenine [cytoplasm] + H+ [cytoplasm] | several | - | XNR_RS04755 or XNR_RS03110 or XNR_RS00510 or XNR_RS03230 or XNR_RS11495 | -
adenosine transport in via proton symport, reversible | H+ [extracellular] + Adenosine [extracellular] <=> Adenosine [cytoplasm] + H+ [cytoplasm] | several | - | - | -
2-oxoglutarate reversible transport via symport | H+ [extracellular] + 2-Oxoglutarate [extracellular] <=> 2-Oxoglutarate [cytoplasm] + H+ [cytoplasm] | several | - | XNR_RS08805 or XNR_RS06780 or XNR_RS06445 or XNR_RS00250 or XNR_RS15770 or XNR_RS01055 | -
L-alanine transport via ABC system | ATP [cytoplasm] + H2O [cytoplasm] + L-Alanine [extracellular] => Phosphate [cytoplasm] + L-Alanine [cytoplasm] + H+ [cytoplasm] + ADP [cytoplasm] | several | - | (SCO0706 and SCO0707 and SCO0708 and XNR_RS08335 and XNR_RS29120 and XNR_RS24130 and XNR_RS04785 and XNR_RS19685 and XNR_RS24125 and XNR_RS29115 and XNR_RS24125 and XNR_RS04790) or (XNR_RS24145 and XNR_RS24140 and XNR_RS24135 and XNR_RS05360 and XNR_RS08335 and XNR_RS26215 and XNR_RS24130 and XNR_RS04785 and XNR_RS07650 and XNR_RS03815 and XNR_RS11220 and XNR_RS02475 and XNR_RS24125 and XNR_RS08600 and XNR_RS24130 and XNR_RS29115 and XNR_RS24125 and XNR_RS04790) or (XNR_RS29120 and XNR_RS26215 and XNR_RS24130 and XNR_RS04785 and XNR_RS03815 and XNR_RS02475 and XNR_RS24125 and XNR_RS29115 and XNR_RS24125 and XNR_RS04790 and SCO7183 and SCO7184 and SCO7185) | -
L-alanine reversible transport via proton symport | L-Alanine [extracellular] + H+ [extracellular] <=> L-Alanine [cytoplasm] + H+ [cytoplasm] | several | - | XNR_RS21365 or XNR_RS21355 or XNR_RS08865 or XNR_RS21350 | -
D-alanyl-D-alanine (DalaDala) transport via ABC system | D-Alanyl-D-alanine [extracellular] + ATP [cytoplasm] + H2O [cytoplasm] => D-Alanyl-D-alanine [cytoplasm] + ADP [cytoplasm] + H+ [cytoplasm] + Phosphate [cytoplasm] | several | - | (XNR_RS08455 and XNR_RS08430 and XNR_RS08405 and SCO5113 and XNR_RS08435 and XNR_RS06700 and XNR_RS05745 and XNR_RS08410 and XNR_RS28740 and XNR_RS05730 and XNR_RS05735 and XNR_RS26215 and XNR_RS28755 and XNR_RS07650 and XNR_RS08395 and XNR_RS08400 and XNR_RS28750 and XNR_RS04235 and XNR_RS25830 and XNR_RS06685 and XNR_RS08420 and XNR_RS08425 and XNR_RS28860 and XNR_RS06690 and XNR_RS05640 and XNR_RS05645 and XNR_RS08600) or (XNR_RS08440 and XNR_RS08415 and XNR_RS28850 and XNR_RS08435 and XNR_RS06700 and XNR_RS05745 and XNR_RS08410 and XNR_RS05630 and XNR_RS28740 and XNR_RS08430 and XNR_RS06695 and XNR_RS08405 and XNR_RS05730 and XNR_RS05735 and XNR_RS28755 and XNR_RS08395 and XNR_RS08400 and XNR_RS28750 and XNR_RS04235 and XNR_RS25830 and XNR_RS06685 and XNR_RS08420 and XNR_RS08425 and XNR_RS28860 and XNR_RS06690 and XNR_RS05640 and XNR_RS05645 and XNR_RS08600 and XNR_RS17050 and XNR_RS28810 and XNR_RS05730 and XNR_RS05735 and XNR_RS26215 and XNR_RS12665 and XNR_RS19240 and XNR_RS28755 and XNR_RS07650 and XNR_RS08395 and XNR_RS08400 and XNR_RS28750 and XNR_RS08950 and XNR_RS04235 and XNR_RS25830 and XNR_RS06685 and XNR_RS05840 and XNR_RS08420 and XNR_RS08425 and XNR_RS06690 and XNR_RS05640 and XNR_RS05645 and XNR_RS08600) or (XNR_RS17050 and XNR_RS05730 and XNR_RS05735 and XNR_RS26215 and XNR_RS19240 and XNR_RS28755 and XNR_RS07650 and XNR_RS08395 and XNR_RS08400 and XNR_RS28750 and XNR_RS05920 and XNR_RS04235 and XNR_RS25830 and XNR_RS06685 and XNR_RS05840 and XNR_RS08420 and XNR_RS08425 and XNR_RS28860 and XNR_RS06690 and XNR_RS05640 and XNR_RS05645 and XNR_RS05730 and XNR_RS05735 and XNR_RS28755 and XNR_RS08395 and XNR_RS08400 and XNR_RS28750 and XNR_RS04235 and XNR_RS06685 and XNR_RS08420 and XNR_RS08425 and XNR_RS28860 and XNR_RS06690 and XNR_RS05640 and XNR_RS05645 and XNR_RS08430 and XNR_RS05635 and XNR_RS28855 and XNR_RS05625) | -
L-alanine transport in via sodium symport | Sodium [extracellular] + L-Alanine [extracellular] => Sodium [cytoplasm] + L-Alanine [cytoplasm] | several | - | XNR_RS01980 | -
allantoin transport in via proton symport | Allantoin [extracellular] + H+ [extracellular] <=> Allantoin [cytoplasm] + H+ [cytoplasm] | several | - | SCO6417 or SCO7500 | -
L-arabinose transport via ABC system | ATP [cytoplasm] + H2O [cytoplasm] + L-Arabinose [extracellular] => ADP [cytoplasm] + H+ [cytoplasm] + Phosphate [cytoplasm] + L-Arabinose [cytoplasm] | several | 3.6.3.17 | XNR_RS01945 and XNR_RS08335 and XNR_RS16450 and XNR_RS07650 and XNR_RS03815 and XNR_RS04455 and XNR_RS19685 and XNR_RS02725 and XNR_RS01840 and XNR_RS01940 and XNR_RS08330 and XNR_RS01835 and XNR_RS08325 and XNR_RS01935 | -
L-asparagine reversible transport via proton symport | L-Asparagine [extracellular] + H+ [extracellular] <=> L-Asparagine [cytoplasm] + H+ [cytoplasm] | several | - | XNR_RS21365 or XNR_RS21355 or XNR_RS08865 or XNR_RS21350 | -
arsenite efflux via ATP hydrolysis | ATP [cytoplasm] + arsenite [cytoplasm] + H2O [cytoplasm] => arsenite [extracellular] + ADP [cytoplasm] + H+ [cytoplasm] + Phosphate [cytoplasm] | several | - | XNR_RS16905 or XNR_RS13550 | -
L-aspartate transport via ABC system | ATP [cytoplasm] + H2O [cytoplasm] + L-Aspartate [extracellular] => Phosphate [cytoplasm] + L-Aspartate [cytoplasm] + H+ [cytoplasm] + ADP [cytoplasm] | several | 3.6.3.21 | XNR_RS05375 and XNR_RS02460 and XNR_RS05370 and XNR_RS02465 and XNR_RS20475 and XNR_RS05365 and XNR_RS02470 and XNR_RS05360 and XNR_RS17050 and XNR_RS10070 and XNR_RS21140 and XNR_RS28810 and XNR_RS12260 and XNR_RS25170 and XNR_RS26215 and XNR_RS19240 and XNR_RS24130 and XNR_RS07650 and XNR_RS03815 and XNR_RS08950 and XNR_RS19685 and XNR_RS05920 and XNR_RS12035 and XNR_RS25830 and XNR_RS20410 and XNR_RS04845 and XNR_RS06685 and XNR_RS09220 and XNR_RS05840 and XNR_RS09900 and XNR_RS04955 and XNR_RS19965 and XNR_RS01840 and XNR_RS02475 and XNR_RS16110 and XNR_RS08600 | -
L-aspartate transport in via proton symport | L-Aspartate [extracellular] + H+ [extracellular] => H+ [cytoplasm] + L-Aspartate [cytoplasm] | several | - | XNR_RS02345 or XNR_RS17705 or XNR_RS06955 | -
Aspartate transport via proton symport (2 H) | L-Aspartate [extracellular] + 2 H+ [extracellular] => 2 H+ [cytoplasm] + L-Aspartate [cytoplasm] | several | - | XNR_RS02345 or XNR_RS17705 or XNR_RS06955 | -
beta-alanine transport in via proton symport | H+ [extracellular] + beta-Alanine [extracellular] => beta-Alanine [cytoplasm] + H+ [cytoplasm] | several | - | XNR_RS21365 or XNR_RS21355 or XNR_RS08865 or XNR_RS21350 | -
(R)-3-Hydroxybutanoate transport via proton symport | H+ [extracellular] + (R)-3-Hydroxybutanoate [extracellular] <=> (R)-3-Hydroxybutanoate [cytoplasm] + H+ [cytoplasm] | several | - | - | -
Biotin transport via proton symport | Biotin [extracellular] + H+ [extracellular] => H+ [cytoplasm] + Biotin [cytoplasm] | several | - | - | -
Cobinamide transport via ABC system (uptake) | Cobinamide [extracellular] + ATP [cytoplasm] + H2O [cytoplasm] => ADP [cytoplasm] + H+ [cytoplasm] + Cobinamide [cytoplasm] + Phosphate [cytoplasm] | several | - | - | -
Cob(1)alamin transport via ABC system | ATP [cytoplasm] + Cob(I)alamin [extracellular] + H2O [cytoplasm] => Phosphate [cytoplasm] + H+ [cytoplasm] + Cob(I)alamin [cytoplasm] + ADP [cytoplasm] | several | 3.6.3.33 | - | -
calcium-dependent antibiotics 2b transport via ABC system | ATP [cytoplasm] + calcium-dependent antibiotics 2b [cytoplasm] + H2O [cytoplasm] => Phosphate [cytoplasm] + ADP [cytoplasm] + H+ [cytoplasm] + calcium-dependent antibiotics 2b [extracellular] | several | - | (SCO3223 and XNR_RS14510 and XNR_RS07150 and XNR_RS11220 and XNR_RS12195 and XNR_RS21000 and XNR_RS17135 and XNR_RS07160) or XNR_RS00830 or XNR_RS22155 or XNR_RS02560 or XNR_RS28645 or XNR_RS28640 or XNR_RS20920 or XNR_RS06875 or XNR_RS06870 or XNR_RS27915 or XNR_RS00855 or XNR_RS14555 or XNR_RS01725 or XNR_RS01720 or XNR_RS22160 | -
cellobiose transport via ABC system | Cellobiose [extracellular] + H2O [cytoplasm] + ATP [cytoplasm] => Phosphate [cytoplasm] + Cellobiose [cytoplasm] + H+ [cytoplasm] + ADP [cytoplasm] | several | - | (XNR_RS20655 and XNR_RS09800 and XNR_RS19275 and XNR_RS20650 and XNR_RS09795 and XNR_RS19270 and XNR_RS05110 and XNR_RS09790 and XNR_RS20645 and XNR_RS03830 and XNR_RS05360 and XNR_RS17050 and XNR_RS28810 and XNR_RS12665 and XNR_RS19240 and XNR_RS07650 and XNR_RS08395 and XNR_RS08950 and XNR_RS01170 and XNR_RS05920 and XNR_RS25830 and XNR_RS09220 and XNR_RS03540 and XNR_RS05840 and XNR_RS09900 and XNR_RS00805 and XNR_RS19965 and XNR_RS08420 and XNR_RS15355 and XNR_RS08600) or (XNR_RS05360 and XNR_RS17050 and XNR_RS28810 and XNR_RS12665 and XNR_RS19240 and XNR_RS07650 and XNR_RS08395 and XNR_RS08950 and XNR_RS01170 and XNR_RS05920 and XNR_RS25830 and XNR_RS09220 and XNR_RS03540 and XNR_RS05840 and XNR_RS09900 and XNR_RS00805 and XNR_RS19965 and XNR_RS08420 and XNR_RS15355 and XNR_RS08600 and XNR_RS20655 and XNR_RS09800 and XNR_RS19275 and XNR_RS20650 and XNR_RS09795 and XNR_RS23005 and XNR_RS19270 and XNR_RS05110 and XNR_RS09790 and XNR_RS09270 and XNR_RS09110 and XNR_RS20645 and XNR_RS07800 and XNR_RS03830) | -
choline transport via ABC system | ATP [cytoplasm] + H2O [cytoplasm] + Choline [extracellular] => Choline [cytoplasm] + ADP [cytoplasm] + H+ [cytoplasm] + Phosphate [cytoplasm] | several | - | (XNR_RS08945 and XNR_RS05360 and XNR_RS22595 and XNR_RS17050 and XNR_RS28810 and XNR_RS12260 and XNR_RS26215 and XNR_RS12665 and XNR_RS19240 and XNR_RS07650 and XNR_RS08395 and XNR_RS08950 and XNR_RS01170 and XNR_RS05920 and XNR_RS25830 and XNR_RS04845 and XNR_RS09220 and XNR_RS03540 and XNR_RS05840 and XNR_RS04630 and XNR_RS02475 and XNR_RS16110 and XNR_RS08600 and XNR_RS08955 and XNR_RS08960) or (XNR_RS05360 and XNR_RS17050 and XNR_RS28810 and XNR_RS12260 and XNR_RS25170 and XNR_RS26215 and XNR_RS12665 and XNR_RS19240 and XNR_RS07650 and XNR_RS08395 and XNR_RS08950 and XNR_RS01170 and XNR_RS05920 and XNR_RS25830 and XNR_RS06685 and XNR_RS05840 and XNR_RS11590 and XNR_RS02475 and XNR_RS16110 and XNR_RS08600 and XNR_RS17055 and XNR_RS28795 and XNR_RS17060 and XNR_RS28800 and SCO6065) | -
choline transport via proton symport | Choline [extracellular] + H+ [extracellular] => Choline [cytoplasm] + H+ [cytoplasm] | several | - | XNR_RS18985 or XNR_RS01455 | -
chitobiose transport via ABC system | ATP [cytoplasm] + N,N'-diacetylchitobiose [extracellular] + H2O [cytoplasm] => N,N'-diacetylchitobiose [cytoplasm] + Phosphate [cytoplasm] + H+ [cytoplasm] + ADP [cytoplasm] | several | - | (XNR_RS05360 and XNR_RS17050 and XNR_RS28810 and XNR_RS12665 and XNR_RS19240 and XNR_RS07650 and XNR_RS08395 and XNR_RS08950 and XNR_RS01170 and XNR_RS05920 and XNR_RS25830 and XNR_RS09220 and XNR_RS03540 and XNR_RS05840 and XNR_RS09900 and XNR_RS00805 and XNR_RS19965 and XNR_RS08420 and XNR_RS15355 and XNR_RS08600 and XNR_RS28110 and XNR_RS07810 and XNR_RS09115 and XNR_RS07805 and XNR_RS19270 and XNR_RS27815 and XNR_RS23010 and XNR_RS09110 and XNR_RS07800 and XNR_RS03830) or (XNR_RS05360 and XNR_RS17050 and XNR_RS28810 and XNR_RS12665 and XNR_RS19240 and XNR_RS07650 and XNR_RS08395 and XNR_RS08950 and XNR_RS01170 and XNR_RS05920 and XNR_RS25830 and XNR_RS09220 and XNR_RS03540 and XNR_RS05840 and XNR_RS09900 and XNR_RS00805 and XNR_RS19965 and XNR_RS08420 and XNR_RS15355 and XNR_RS08600 and XNR_RS03840 and XNR_RS19275 and XNR_RS03835 and XNR_RS19270 and XNR_RS27815 and XNR_RS23010 and XNR_RS09270 and XNR_RS09110 and XNR_RS00775 and XNR_RS07800 and XNR_RS03830) | -
CO2 transporter via diffusion | CO2 [extracellular] <=> CO2 [cytoplasm] | several | - | none (spontaneous) | -
cytosine transport in via proton symport | H+ [extracellular] + Cytosine [extracellular] => H+ [cytoplasm] + Cytosine [cytoplasm] | several | - | SCO0572 | -
cytosine transport in via proton symport, reversible | Cytosine [extracellular] + H+ [extracellular] <=> Cytosine [cytoplasm] + H+ [cytoplasm] | several | - | SCO5524 or SCO5579 | -
cytidine transport in via proton symport, reversible | Cytidine [extracellular] + H+ [extracellular] <=> Cytidine [cytoplasm] + H+ [cytoplasm] | several | - | - | -
deoxyadenosine transport in via proton symport | Deoxyadenosine [extracellular] + H+ [extracellular] => Deoxyadenosine [cytoplasm] + H+ [cytoplasm] | several | - | - | -
D-alanine transport in via proton symport | H+ [extracellular] + D-Alanine [extracellular] => D-Alanine [cytoplasm] + H+ [cytoplasm] | several | - | XNR_RS21365 or XNR_RS21355 or XNR_RS08865 or XNR_RS21350 | -
M-diaminopimelic acid ABC transport | ATP [cytoplasm] + H2O [cytoplasm] + meso-2,6-Diaminoheptanedioate [extracellular] => meso-2,6-Diaminoheptanedioate [cytoplasm] + Phosphate [cytoplasm] + H+ [cytoplasm] + ADP [cytoplasm] | several | - | - | -
deoxycytidine transport in via proton symport | Deoxycytidine [extracellular] + H+ [extracellular] => Deoxycytidine [cytoplasm] + H+ [cytoplasm] | several | - | - | -
2-dehydro-3-deoxy-D-gluconate transport via proton symport, reversible | H+ [extracellular] + 2-Dehydro-3-deoxy-D-gluconate [extracellular] <=> 2-Dehydro-3-deoxy-D-gluconate [cytoplasm] + H+ [cytoplasm] | several | - | - | -
deoxyguanosine transport in via proton symport | Deoxyguanosine [extracellular] + H+ [extracellular] => H+ [cytoplasm] + Deoxyguanosine [cytoplasm] | several | - | - | -
Dihydroxyacetone transport via facilitated diffusion | Dihydroxyacetone [extracellular] <=> Dihydroxyacetone [cytoplasm] | several | - | - | -
deoxyinosine transport in via proton symport | H+ [extracellular] + Deoxyinosine [extracellular] => H+ [cytoplasm] + Deoxyinosine [cytoplasm] | several | - | - | -
D-lactate transport via proton symport | H+ [extracellular] + D-Lactate [extracellular] <=> D-Lactate [cytoplasm] + H+ [cytoplasm] | several | - | XNR_RS04125 or XNR_RS09495 | -
deoxyribose transport via diffusion | Deoxyribose [extracellular] <=> Deoxyribose [cytoplasm] | several | - | - | -
deoxyuridine transport in via proton symport | H+ [extracellular] + Deoxyuridine [extracellular] => Deoxyuridine [cytoplasm] + H+ [cytoplasm] | several | - | - | -
epimelibiose transport in via symport | Epimelibiose [extracellular] + H+ [extracellular] => H+ [cytoplasm] + Epimelibiose [cytoplasm] | several | - | - | -
ethanolamine transport in via proton symport | Ethanolamine [extracellular] + H+ [extracellular] => H+ [cytoplasm] + Ethanolamine [cytoplasm] | several | - | - | -
ethanol reversible transport via diffusion | Ethanol [extracellular] <=> Ethanol [cytoplasm] | several | - | none (spontaneous) | -
formaldehyde transport via diffusion | Formaldehyde [extracellular] <=> Formaldehyde [cytoplasm] | several | - | none (spontaneous) | -
formate transport via diffusion | Formate [cytoplasm] => Formate [extracellular] | several | - | none (spontaneous) | -
D-fructose transport via PEP:Pyr PTS | Phosphoenolpyruvate [cytoplasm] + D-Fructose [extracellular] => Pyruvate [cytoplasm] + D-Fructose 1-phosphate [cytoplasm] | several | - | XNR_RS00150 and XNR_RS27025 and XNR_RS00140 and XNR_RS05065 | -
Fumarate transport via proton symport (2 H) | Fumarate [extracellular] + 2 H+ [extracellular] => Fumarate [cytoplasm] + 2 H+ [cytoplasm] | several | - | XNR_RS02345 or XNR_RS17705 or XNR_RS06955 | -
D-galactonate transport via proton symport | D-Galactonate [extracellular] + H+ [extracellular] => D-Galactonate [cytoplasm] + H+ [cytoplasm] | several | - | SCO0313 | -
1-alpha-D-Galactosyl-myo-inositol transport in via symport | 1-alpha-D-Galactosyl-myo-inositol [extracellular] + H+ [extracellular] => H+ [cytoplasm] + 1-alpha-D-Galactosyl-myo-inositol [cytoplasm] | several | - | - | -
galactose transport via sodium symport | D-Galactose [extracellular] + Sodium [extracellular] => D-Galactose [cytoplasm] + Sodium [cytoplasm] | several | - | XNR_RS10315 | -
galactosylglycerol transport in via symport | Galactosylglycerol [extracellular] + H+ [extracellular] => Galactosylglycerol [cytoplasm] + H+ [cytoplasm] | several | - | - | -
D-gluconate transport via proton symport, reversible | H+ [extracellular] + D-Gluconate [extracellular] <=> D-Gluconate [cytoplasm] + H+ [cytoplasm] | several | - | XNR_RS25500 or XNR_RS28700 | -
D-glucarate transport via proton symport, reversible | H+ [extracellular] + D-Glucarate [extracellular] <=> D-Glucarate [cytoplasm] + H+ [cytoplasm] | several | - | SCO2541 | -
D-glucose transport in via proton symport | D-Glucose [extracellular] + H+ [extracellular] => D-Glucose [cytoplasm] + H+ [cytoplasm] | several | - | XNR_RS06095 or XNR_RS00675 | -
L-glutamine transport via ABC system | ATP [cytoplasm] + H2O [cytoplasm] + L-Glutamine [extracellular] => L-Glutamine [cytoplasm] + Phosphate [cytoplasm] + H+ [cytoplasm] + ADP [cytoplasm] | several | 3.6.3.21 | XNR_RS05360 and XNR_RS17050 and XNR_RS20010 and XNR_RS10070 and XNR_RS28810 and XNR_RS12260 and XNR_RS25170 and XNR_RS05730 and XNR_RS26215 and XNR_RS12665 and XNR_RS19240 and XNR_RS28755 and XNR_RS07650 and XNR_RS08395 and XNR_RS08950 and XNR_RS05920 and XNR_RS12035 and XNR_RS25830 and XNR_RS20410 and XNR_RS04845 and XNR_RS06685 and XNR_RS09220 and XNR_RS05840 and XNR_RS09900 and XNR_RS04955 and XNR_RS19965 and XNR_RS08425 and XNR_RS02475 and XNR_RS05645 and XNR_RS08600 and XNR_RS25155 and XNR_RS25165 and XNR_RS07645 and XNR_RS07640 | -
L-glutamate transport via ABC system | ATP [cytoplasm] + L-Glutamate [extracellular] + H2O [cytoplasm] => ADP [cytoplasm] + L-Glutamate [cytoplasm] + H+ [cytoplasm] + Phosphate [cytoplasm] | several | 3.6.3.21 | XNR_RS05375 and XNR_RS02460 and XNR_RS05370 and XNR_RS02465 and XNR_RS20475 and XNR_RS05365 and XNR_RS02470 and XNR_RS05360 and XNR_RS17050 and XNR_RS10070 and XNR_RS21140 and XNR_RS28810 and XNR_RS12260 and XNR_RS25170 and XNR_RS26215 and XNR_RS19240 and XNR_RS24130 and XNR_RS07650 and XNR_RS03815 and XNR_RS08950 and XNR_RS19685 and XNR_RS05920 and XNR_RS12035 and XNR_RS25830 and XNR_RS20410 and XNR_RS04845 and XNR_RS06685 and XNR_RS09220 and XNR_RS05840 and XNR_RS09900 and XNR_RS04955 and XNR_RS19965 and XNR_RS01840 and XNR_RS02475 and XNR_RS16110 and XNR_RS08600 | -
L-glutamate transport via proton symport, reversible | L-Glutamate [extracellular] + H+ [extracellular] <=> H+ [cytoplasm] + L-Glutamate [cytoplasm] | several | - | XNR_RS02345 or XNR_RS17705 or XNR_RS06955 | -
Glyceraldehyde facilitated diffusion | D-Glyceraldehyde [extracellular] <=> D-Glyceraldehyde [cytoplasm] | several | - | SCO1659 or XNR_RS28535 | -
Glycine betaine transport via ABC system | ATP [cytoplasm] + Glycine betaine [extracellular] + H2O [cytoplasm] => ADP [cytoplasm] + H+ [cytoplasm] + Glycine betaine [cytoplasm] + Phosphate [cytoplasm] | several | - | (XNR_RS08945 and XNR_RS05360 and XNR_RS22595 and XNR_RS17050 and XNR_RS28810 and XNR_RS12260 and XNR_RS26215 and XNR_RS12665 and XNR_RS19240 and XNR_RS07650 and XNR_RS08395 and XNR_RS08950 and XNR_RS01170 and XNR_RS05920 and XNR_RS25830 and XNR_RS04845 and XNR_RS09220 and XNR_RS03540 and XNR_RS05840 and XNR_RS04630 and XNR_RS02475 and XNR_RS16110 and XNR_RS08600 and XNR_RS08955 and XNR_RS08960) or (XNR_RS05360 and XNR_RS17050 and XNR_RS28810 and XNR_RS12260 and XNR_RS25170 and XNR_RS26215 and XNR_RS12665 and XNR_RS19240 and XNR_RS07650 and XNR_RS08395 and XNR_RS08950 and XNR_RS01170 and XNR_RS05920 and XNR_RS25830 and XNR_RS06685 and XNR_RS05840 and XNR_RS11590 and XNR_RS02475 and XNR_RS16110 and XNR_RS08600 and XNR_RS17055 and XNR_RS28795 and XNR_RS17060 and XNR_RS28800 and SCO6065) | -
Glycine betaine transport via proton symport | H+ [extracellular] + Glycine betaine [extracellular] => H+ [cytoplasm] + Glycine betaine [cytoplasm] | several | - | XNR_RS08805 or XNR_RS06780 or XNR_RS06445 or XNR_RS00250 or XNR_RS15770 or XNR_RS01055 or XNR_RS08805 or XNR_RS06780 or XNR_RS06445 or XNR_RS00250 or XNR_RS15770 or XNR_RS01055 | -
D-glycerate transport via proton symport, reversible | (R)-Glycerate [extracellular] + H+ [extracellular] <=> (R)-Glycerate [cytoplasm] + H+ [cytoplasm] | several | - | SCO2541 | -
glycolate transport via proton symport (irreversible) | Glycolate [extracellular] + H+ [extracellular] => H+ [cytoplasm] + Glycolate [cytoplasm] | several | - | XNR_RS04125 or XNR_RS09495 | -
glycolate transport via sodium symport | Sodium [extracellular] + Glycolate [extracellular] => Sodium [cytoplasm] + Glycolate [cytoplasm] | several | - | XNR_RS24755 or XNR_RS05135 or XNR_RS28005 | -
glycerol transport via channel | Glycerol [cytoplasm] <=> Glycerol [extracellular] | several | - | SCO1659 or XNR_RS28535 | -
glycine reversible transport via proton symport | Glycine [extracellular] + H+ [extracellular] <=> Glycine [cytoplasm] + H+ [cytoplasm] | several | - | XNR_RS21365 or XNR_RS21355 or XNR_RS08865 or XNR_RS21350 | -
glycine transport in via sodium symport | Sodium [extracellular] + Glycine [extracellular] => Glycine [cytoplasm] + Sodium [cytoplasm] | several | - | XNR_RS01980 | -
guanosine transport in via proton symport | H+ [extracellular] + Guanosine [extracellular] => Guanosine [cytoplasm] + H+ [cytoplasm] | several | - | - | -
Guanine transport via diffusion | Guanine [extracellular] <=> Guanine [cytoplasm] | several | - | - | -
guanine transport in via proton symport | H+ [extracellular] + Guanine [extracellular] => Guanine [cytoplasm] + H+ [cytoplasm] | several | - | XNR_RS04755 or XNR_RS03110 or XNR_RS00510 | -
hydrogen peroxide transport via diffusion | Hydrogen peroxide [extracellular] <=> Hydrogen peroxide [cytoplasm] | several | - | none (spontaneous) | -
H2O transport via diffusion | H2O [extracellular] <=> H2O [cytoplasm] | several | - | none (spontaneous) | -
h2s transport | Hydrogen sulfide [extracellular] <=> Hydrogen sulfide [cytoplasm] | several | - | none (spontaneous) | -
L-histidine reversible transport via proton symport | H+ [extracellular] + L-Histidine [extracellular] <=> L-Histidine [cytoplasm] + H+ [cytoplasm] | several | - | XNR_RS21365 or XNR_RS21355 or XNR_RS08865 or XNR_RS21350 | -
L-homoserineserine efflux via proton symport | H+ [extracellular] + L-Homoserine [cytoplasm] => H+ [cytoplasm] + L-Homoserine [extracellular] | several | - | XNR_RS11325 | -
L-idonate transport via proton symport, reversible | H+ [extracellular] + L-Idonate [extracellular] <=> L-Idonate [cytoplasm] + H+ [cytoplasm] | several | 3.6.3 | XNR_RS25500 or XNR_RS28700 | -
L-isoleucine transport via ABC system | L-Isoleucine [extracellular] + ATP [cytoplasm] + H2O [cytoplasm] => H+ [cytoplasm] + L-Isoleucine [cytoplasm] + Phosphate [cytoplasm] + ADP [cytoplasm] | several | - | (SCO0706 and SCO0707 and SCO0708 and XNR_RS08335 and XNR_RS29120 and XNR_RS24130 and XNR_RS04785 and XNR_RS19685 and XNR_RS24125 and XNR_RS29115 and XNR_RS24125 and XNR_RS04790) or (XNR_RS24145 and XNR_RS24140 and XNR_RS24135 and XNR_RS05360 and XNR_RS08335 and XNR_RS26215 and XNR_RS24130 and XNR_RS04785 and XNR_RS07650 and XNR_RS03815 and XNR_RS11220 and XNR_RS02475 and XNR_RS24125 and XNR_RS08600 and XNR_RS24130 and XNR_RS29115 and XNR_RS24125 and XNR_RS04790) or (XNR_RS29120 and XNR_RS26215 and XNR_RS24130 and XNR_RS04785 and XNR_RS03815 and XNR_RS02475 and XNR_RS24125 and XNR_RS29115 and XNR_RS24125 and XNR_RS04790 and SCO7183 and SCO7184 and SCO7185) | -

Subsystem: Transport, Membrane